One subsystem of Path2Models BMID000000141595, a genome-scale metabolic model of Nitratifractor salsuginis (strain DSM 16511 / JCM 12458 / E9I37-1): 11 reactions and 19 genes.
The model assigns no subsystems; reactions are grouped by the KEGG pathway of their KEGG reaction, so a group may be only a fragment of its pathway. Arrows are two-way because the pipeline did not curate directions.

- ATP + 5-phosphoribosyl diphosphate <-> diphosphate(3-) + 1-(5-phospho-D-ribosyl)-ATP in the intracellular. 1-(5-phospho-D-ribosyl)-ATP:diphosphate phospho-alpha-D-ribosyl-transferase (EC 2.4.2.17), encoded by Nitsa_0528 or MetaCyc_GHWN_545_MONOMER. KEGG R01071.
- H(+) + diphosphate(3-) + 1-(5-phosphoribosyl)-5'-AMP <-> 1-(5-phospho-D-ribosyl)-ATP + H2O in the intracellular. Phosphoribosyl-ATP pyrophosphohydrolase (EC 3.6.1.31), encoded by Nitsa_0583 or MetaCyc_GHWN_600_MONOMER. KEGG R04035.
- 3-(imidazol-4-yl)-2-oxopropyl phosphate(2-) + L-glutamate <-> L-histidinol phosphate(1-) + 2-oxoglutarate in the intracellular. 5-Amino-2-oxopentanoate:2-oxoglutarate aminotransferase (EC 2.6.1.9), encoded by Nitsa_0295 or MetaCyc_GHWN_309_MONOMER. KEGG R03243.
- L-histidinol(1+) + phosphate <-> L-histidinol phosphate(1-) + H2O in the intracellular. L-Histidinol-phosphate phosphohydrolase (EC 3.1.3.15), encoded by Nitsa_0689 or MetaCyc_GHWN_710_MONOMER. KEGG R03013.
- 3-(imidazol-4-yl)-2-oxopropyl phosphate(2-) + H2O <-> D-erythro-1-(imidazol-4-yl)glycerol 3-phosphate(2-) in the intracellular. D-erythro-1-(Imidazol-4-yl)glycerol 3-phosphate hydro-lyase (EC 4.2.1.19), encoded by Nitsa_0940 or MetaCyc_GHWN_967_MONOMER. KEGG R03457.
- H(+) + D-erythro-1-(imidazol-4-yl)glycerol 3-phosphate(2-) + 5-amino-1-(5-phospho-D-ribosyl)imidazole-4-carboxamide(2-) + L-glutamate <-> 5-[(5-phospho-1-deoxy-D-ribulos-1-ylimino)methylamino]-1-(5-phospho-D-ribosyl)imidazole-4-carboxamide + L-glutamine zwitterion in the intracellular. R04558 (EC 2.4.2.-, 4.1.3.-), encoded by Nitsa_0062 or Nitsa_1685 or MetaCyc_GHWN_67_MONOMER or MetaCyc_GHWN_1722_MONOMER. KEGG R04558.
- 1-(5-phospho-D-ribosyl)-5-[(5-phospho-D-ribosylamino)methylideneamino]imidazole-4-carboxamide(4-) <-> 5-[(5-phospho-1-deoxy-D-ribulos-1-ylimino)methylamino]-1-(5-phospho-D-ribosyl)imidazole-4-carboxamide in the intracellular. N-(5'-Phospho-D-ribosylformimino)-5-amino-1- (5''-phospho-D-ribosyl)-4-imidazolecarboxamide ketol-isomerase (EC 5.3.1.16), encoded by Nitsa_1686 or MetaCyc_GHWN_1723_MONOMER. KEGG R04640.
- 1-(5-phospho-D-ribosyl)-5-[(5-phospho-D-ribosylamino)methylideneamino]imidazole-4-carboxamide(4-) <-> 1-(5-phosphoribosyl)-5'-AMP + H2O in the intracellular. 1-(5-phospho-D-ribosyl)-AMP 1,6-hydrolase (EC 3.5.4.19), encoded by Nitsa_0583 or MetaCyc_GHWN_600_MONOMER. KEGG R04037.
- H(+) + S-adenosyl-L-homocysteine + N(pros)-methyl-L-histidine <-> L-histidine zwitterion + S-adenosyl-L-methionine in the intracellular. S-adenosyl-L-methionine:L-histidine N-methyltransferase (EC 2.1.1.-), encoded by Nitsa_1542. KEGG R01159.
- H2O + L-histidinal + NAD(+) <-> 2 H(+) + NADH(2-) + L-histidine zwitterion in the intracellular. L-histidinal:NAD+ oxidoreductase (EC 1.1.1.23), encoded by Nitsa_1362 or MetaCyc_GHWN_1393_MONOMER. KEGG R01163.
- H(+) + NADH(2-) + L-histidinal <-> L-histidinol(1+) + NAD(+) in the intracellular. L-Histidinol:NAD+ oxidoreductase (EC 1.1.1.23), encoded by Nitsa_1362 or MetaCyc_GHWN_1393_MONOMER. KEGG R03012.

Genes: Nitsa_0528, MetaCyc_GHWN_545_MONOMER, Nitsa_1362, MetaCyc_GHWN_1393_MONOMER, Nitsa_0689, MetaCyc_GHWN_710_MONOMER, Nitsa_0295, MetaCyc_GHWN_309_MONOMER, Nitsa_0940, MetaCyc_GHWN_967_MONOMER, Nitsa_1686, MetaCyc_GHWN_1723_MONOMER, Nitsa_0583, MetaCyc_GHWN_600_MONOMER, Nitsa_0062, Nitsa_1685, MetaCyc_GHWN_67_MONOMER, MetaCyc_GHWN_1722_MONOMER, Nitsa_1542

Subsystem: Histidine metabolism